CoA synthesis in Homo sapiens
Subsystem of iPSC_DA (opencobra/cobratoolbox), a genome-scale metabolic model of Homo sapiens. It holds 7 reactions and 10 genes.

reaction | equation | compartment | EC | gene rule | PMID
Dephospho Coenzyme A Nucleotidohydrolase | H2O + Dephospho Coenzyme A <=> 2 H+ + AMP + Pantetheine 4-Phosphate | cytosol | - | ENPP3 or ENPP1 | -
Dephospho Coenzyme A Kinase | ATP + Dephospho Coenzyme A => H+ + ADP + CoA | cytosol | 2.7.1.24 | COASY | -
Pantothenate Kinase | ATP + (R)-Pantothenate => H+ + ADP + D-4-Phosphopantothenate | cytosol | 2.7.1.33 | (PANK3) or (PANK2) or (PANK1) or (PANK1) or (PANK2) or (PANK1) or (PANK2) or (PANK2) or (PANK4) | -
(R)-4-Phosphopantothenate:L-Cysteine Ligase Ec:6.3.2.5 | L-Cysteine + Cytidine-5'-Triphosphate + D-4-Phosphopantothenate => H+ + Diphosphate + Cytidine 5?-Monophosphate + N-((R)-4-Phosphopantothenoyl)-L-Cysteine | cytosol | - | PPCS | -
Phosphopantothenoylcysteine Decarboxylase | H+ + N-((R)-4-Phosphopantothenoyl)-L-Cysteine => CO2 + Pantetheine 4-Phosphate | cytosol | 4.1.1.36 | PPCDC | -
[Acyl-Carrier-Protein] 4-Pantetheine-Phosphohydrolase | H2O + Acyl Carrier Protein => Pantetheine 4-Phosphate + Apo-ACP | cytosol | 3.1.4.14 | - | -
CoA:Apo-[Acyl-Carrier-Protein] Pantetheinephosphotransferase | CoA + Apo-ACP => Adenosine 3,5-Bismonophosphate + Acyl Carrier Protein | cytosol | 2.7.8.7 | AASDHPPT | -

Genes: AASDHPPT, ENPP3, ENPP1, COASY, PANK3, PANK2, PANK1, PANK4, PPCDC, PPCS